Transport, Inner Membrane in Mycolicibacterium gilvum Spyr1
Subsystem of KBase model GCF_000184435.1, a genome-scale metabolic model of Mycolicibacterium gilvum Spyr1. It holds 33 reactions and 34 genes.
The model file names no subsystems; reactions are grouped by the subsystem or pathway that their identifiers have in BiGG, VMH, KEGG or MetaCyc, so a group may be only a fragment of its pathway.

1. D-glucosamine transport via PEP:Pyr PTS (rxn05569_c0)
   Phosphoenolpyruvate [cytosol] + GLUM [extracellular space] ⇌ Pyruvate [cytosol] + D-Glucosamine phosphate [cytosol]
   Genes: MSPYR1_RS00405

2. D-fructose transport via PEP:Pyr PTS (rxn05560_c0)
   Phosphoenolpyruvate [cytosol] + D-Fructose [extracellular space] ⇌ Pyruvate [cytosol] + D-fructose-1-phosphate [cytosol]
   Genes: MSPYR1_RS00390 and MSPYR1_RS00405

3. mannitol transport via PEP:Pyr PTS (rxn05617_c0)
   Phosphoenolpyruvate [cytosol] + D-Mannitol [extracellular space] ⇌ Pyruvate [cytosol] + D-mannitol-1-phosphate [cytosol]
   Genes: MSPYR1_RS24380 and MSPYR1_RS00405

4. maltose transport via PEP:Pyr PTS (rxn05607_c0)
   Phosphoenolpyruvate [cytosol] + Maltose [extracellular space] ⇌ Pyruvate [cytosol] + maltose-6-phosphate [cytosol]
   Genes: MSPYR1_RS00405

5. sucrose transport via PEP:Pyr PTS (rxn05655_c0)
   Phosphoenolpyruvate [cytosol] + Sucrose [extracellular space] ⇌ Pyruvate [cytosol] + 6-Phosphosucrose [cytosol]
   Genes: MSPYR1_RS00405

6. Galactitol transport via PEP:Pyr PTS (rxn05567_c0)
   Phosphoenolpyruvate [cytosol] + Dulcose [extracellular space] ⇌ Pyruvate [cytosol] + Galactitol 1-phosphate [cytosol]
   Genes: MSPYR1_RS00405

7. N-Acetyl-D-glucosamine transport via PEP:Pyr PTS (rxn05485_c0)
   Phosphoenolpyruvate [cytosol] + N-Acetyl-D-glucosamine [extracellular space] ⇌ Pyruvate [cytosol] + N-Acetyl-D-glucosamine 6-phosphate [cytosol]
   Genes: MSPYR1_RS00405

8. arbutin transport via PEP:Pyr PTS (rxn05501_c0)
   Phosphoenolpyruvate [cytosol] + Ursin [extracellular space] ⇌ Pyruvate [cytosol] + Arbutin-6P [cytosol]
   Genes: MSPYR1_RS00405

9. D-sorbitol transport via PEP:Pyr PTS (rxn10184_c0)
   Phosphoenolpyruvate [cytosol] + Sorbitol [extracellular space] ⇌ Pyruvate [cytosol] + Sorbitol 6-phosphate [cytosol]
   Genes: MSPYR1_RS00405

10. D-mannose transport via PEP:Pyr PTS (rxn05610_c0)
   Phosphoenolpyruvate [cytosol] + D-Mannose [extracellular space] ⇌ Pyruvate [cytosol] + D-mannose-6-phosphate [cytosol]
   Genes: MSPYR1_RS00405

11. D-glucose transport via PEP:Pyr PTS (rxn05226_c0)
   D-Glucose [extracellular space] + Phosphoenolpyruvate [cytosol] ⇌ Pyruvate [cytosol] + D-glucose-6-phosphate [cytosol]
   Genes: MSPYR1_RS00405

12. trehalose transport via PEP:Pyr PTS (rxn02005_c0)
   Phosphoenolpyruvate [cytosol] + TRHL [extracellular space] ⇌ Pyruvate [cytosol] + Trehalose 6-phosphate [cytosol]
   Genes: MSPYR1_RS00405

13. ATP phosphohydrolase (glycerol-3-phosphate-importing) (rxn05158_c0), EC 3.6.3.20, 7.6.2.j
   H2O [cytosol] + ATP [cytosol] + Glycerol-3-phosphate [extracellular space] → ADP [cytosol] + Phosphate [cytosol] + H+ [cytosol] + Glycerol-3-phosphate [cytosol]
   Genes: MSPYR1_RS15360

14. nonpolar-amino-acid-transporting ATPase (rxn05161_c0), EC 3.6.3.22
   H2O [cytosol] + ATP [cytosol] + L-Leucine [extracellular space] → ADP [cytosol] + Phosphate [cytosol] + H+ [cytosol] + L-Leucine [cytosol]
   Genes: MSPYR1_RS14330 or MSPYR1_RS14350 or MSPYR1_RS14340 or MSPYR1_RS14335 or MSPYR1_RS14345

15. ethanesulfonate transport via ABC system (rxn05552_c0)
   H2O [cytosol] + ATP [cytosol] + ethanesulfonate [extracellular space] → ADP [cytosol] + Phosphate [cytosol] + H+ [cytosol] + ethanesulfonate [cytosol]
   Genes: MSPYR1_RS12205 and MSPYR1_RS12200 and MSPYR1_RS12210

16. ATP phosphohydrolase (taurine-importing) (rxn05172_c0), EC 3.6.3.36, 3.A.1.17.-
   H2O [cytosol] + ATP [cytosol] + Taurine [extracellular space] → ADP [cytosol] + Phosphate [cytosol] + H+ [cytosol] + Taurine [cytosol]
   Genes: MSPYR1_RS12205 and MSPYR1_RS12200 and MSPYR1_RS12210

17. spermidine transport via ABC system (rxn05175_c0), EC 3.6.3.31
   H2O [cytosol] + ATP [cytosol] + Spermidine [extracellular space] → ADP [cytosol] + Phosphate [cytosol] + H+ [cytosol] + Spermidine [cytosol]
   Genes: MSPYR1_RS12090 and MSPYR1_RS12085 and MSPYR1_RS12100

18. putrescine transport via ABC system (rxn05163_c0), EC 3.6.3.31
   H2O [cytosol] + ATP [cytosol] + Putrescine [extracellular space] → ADP [cytosol] + Phosphate [cytosol] + H+ [cytosol] + Putrescine [cytosol]
   Genes: MSPYR1_RS12090 and MSPYR1_RS12085 and MSPYR1_RS12100

19. ATP phosphohydrolase (disaccharide-importing) (rxn05608_c0), EC 3.6.3.18
   H2O [cytosol] + ATP [cytosol] + Amylotriose [extracellular space] → ADP [cytosol] + Phosphate [cytosol] + H+ [cytosol] + Amylotriose [cytosol]
   Genes: MSPYR1_RS15735 and MSPYR1_RS15730 and MSPYR1_RS15725

20. Maltose-ABC transport (rxn05170_c0), EC 3.6.3.18, 3.6.3.19, 3.A.1.1.-
   H2O [cytosol] + ATP [cytosol] + Maltose [extracellular space] → ADP [cytosol] + Phosphate [cytosol] + H+ [cytosol] + Maltose [cytosol]
   Genes: MSPYR1_RS15735 or (MSPYR1_RS15730 and MSPYR1_RS15725)

21. Isethionate transport via ABC system (rxn05594_c0)
   H2O [cytosol] + ATP [cytosol] + Isethionate [extracellular space] → ADP [cytosol] + Phosphate [cytosol] + H+ [cytosol] + Isethionate [cytosol]
   Genes: MSPYR1_RS12205 and MSPYR1_RS12200 and MSPYR1_RS12210

22. butanesulfonate transport via ABC system (rxn05512_c0)
   H2O [cytosol] + ATP [cytosol] + butanesulfonate [extracellular space] → ADP [cytosol] + Phosphate [cytosol] + H+ [cytosol] + butanesulfonate [cytosol]
   Genes: MSPYR1_RS12205 and MSPYR1_RS12200 and MSPYR1_RS12210

23. Glycine betaine transport via ABC system (rxn05181_c0), EC 3.A.1.12.-
   H2O [cytosol] + ATP [cytosol] + BET [extracellular space] → ADP [cytosol] + Phosphate [cytosol] + H+ [cytosol] + BET [cytosol]
   Genes: (MSPYR1_RS24440 and MSPYR1_RS11955) or (MSPYR1_RS11965 and MSPYR1_RS24445) or MSPYR1_RS24430

24. formate transport in via proton symport (rxn05559_c0)
   Formate [extracellular space] + H+ [extracellular space] ⇌ Formate [cytosol] + H+ [cytosol]
   Genes: MSPYR1_RS25420

25. nonpolar-amino-acid-transporting ATPase (rxn05165_c0), EC 3.6.3.22
   H2O [cytosol] + ATP [cytosol] + L-Proline [extracellular space] → ADP [cytosol] + Phosphate [cytosol] + H+ [cytosol] + L-Proline [cytosol]
   Genes: (MSPYR1_RS24440 and MSPYR1_RS11955) or (MSPYR1_RS11965 and MSPYR1_RS24445)

26. manganese transport in via proton symport (rxn05618_c0), EC 2.A.55.-.-
   Mn2+ [extracellular space] + H+ [extracellular space] → Mn2+ [cytosol] + H+ [cytosol]
   Genes: MSPYR1_RS05965

27. sulfoacetate transport via ABC system (rxn05656_c0)
   H2O [cytosol] + ATP [cytosol] + Sulfoacetate [extracellular space] → ADP [cytosol] + Phosphate [cytosol] + H+ [cytosol] + Sulfoacetate [cytosol]
   Genes: MSPYR1_RS12205 and MSPYR1_RS12200 and MSPYR1_RS12210

28. maltohexaose transport via ABC system (rxn10174_c0)
   H2O [cytosol] + ATP [cytosol] + Maltohexaose [extracellular space] → ADP [cytosol] + Phosphate [cytosol] + H+ [cytosol] + Maltohexaose [cytosol]
   Genes: MSPYR1_RS15725 or MSPYR1_RS15730 or MSPYR1_RS15735

29. nonpolar-amino-acid-transporting ATPase (rxn05179_c0), EC 3.6.3.22
   H2O [cytosol] + ATP [cytosol] + L-Isoleucine [extracellular space] → ADP [cytosol] + Phosphate [cytosol] + H+ [cytosol] + L-Isoleucine [cytosol]
   Genes: MSPYR1_RS14330 or MSPYR1_RS14350 or MSPYR1_RS14340 or MSPYR1_RS14335 or MSPYR1_RS14345

30. methanesulfonate transport via ABC system (rxn05621_c0)
   H2O [cytosol] + ATP [cytosol] + methanesulfonate [extracellular space] → ADP [cytosol] + Phosphate [cytosol] + H+ [cytosol] + methanesulfonate [cytosol]
   Genes: MSPYR1_RS12205 and MSPYR1_RS12200 and MSPYR1_RS12210

31. ATP phosphohydrolase (polar-amino-acid-importing) (rxn05155_c0), EC 3.6.3.21, 7.4.2.1
   H2O [cytosol] + ATP [cytosol] + L-Glutamine [extracellular space] → ADP [cytosol] + Phosphate [cytosol] + L-Glutamine [cytosol] + H+ [cytosol]
   Genes: (MSPYR1_RS02810 and MSPYR1_RS04035 and MSPYR1_RS12230 and MSPYR1_RS15030 and MSPYR1_RS12235) or MSPYR1_RS14390

32. nonpolar-amino-acid-transporting ATPase (rxn05168_c0), EC 3.6.3.22
   H2O [cytosol] + ATP [cytosol] + L-Valine [extracellular space] → ADP [cytosol] + Phosphate [cytosol] + H+ [cytosol] + L-Valine [cytosol]
   Genes: MSPYR1_RS14330 or MSPYR1_RS14350 or MSPYR1_RS14340 or MSPYR1_RS14335 or MSPYR1_RS14345

33. thiamine transport via ABC system (rxn05177_c0), EC 7.6.2.p
   H2O [cytosol] + ATP [cytosol] + Thiamin [extracellular space] → ADP [cytosol] + Phosphate [cytosol] + H+ [cytosol] + Thiamin [cytosol]
   Genes: MSPYR1_RS25090 or (MSPYR1_RS25640 and MSPYR1_RS25635)

Genes: MSPYR1_RS00405, MSPYR1_RS00390, MSPYR1_RS15360, MSPYR1_RS14330, MSPYR1_RS14350, MSPYR1_RS14340, MSPYR1_RS14335, MSPYR1_RS14345, MSPYR1_RS24380, MSPYR1_RS12205, MSPYR1_RS12200, MSPYR1_RS12210, MSPYR1_RS12090, MSPYR1_RS12085, MSPYR1_RS12100, MSPYR1_RS15735, MSPYR1_RS15730, MSPYR1_RS15725, MSPYR1_RS24440, MSPYR1_RS11955, MSPYR1_RS11965, MSPYR1_RS24445, MSPYR1_RS24430, MSPYR1_RS25420, MSPYR1_RS05965, MSPYR1_RS02810, MSPYR1_RS04035, MSPYR1_RS12230, MSPYR1_RS15030, MSPYR1_RS12235, MSPYR1_RS14390, MSPYR1_RS25090, MSPYR1_RS25640, MSPYR1_RS25635